A KEGG organism pathway
Organism: Paenibacillus sp. FSL R5-0912 (Prokaryotes > Bacteria > Bacilli > Paenibacillus)
Projected from a reference pathway through KEGG orthologs, so not all of it need apply to this organism.

## Reaction sequence 1
(1) Phosphatidate => CDP-diacylglycerol. CTP + Phosphatidate <=> Diphosphate + CDP-diacylglycerol (R01799, EC 2.7.7.41). Catalysed by phosphatidate cytidylyltransferase: R50912_19835, R50912_33145.
(2) CDP-diacylglycerol => Phosphatidylserine. CDP-diacylglycerol + L-Serine <=> CMP + Phosphatidylserine (R01800, EC 2.7.8.8). Catalysed by CDP-diacylglycerol---serine O-phosphatidyltransferase: R50912_16980, R50912_30955.
(3) Phosphatidylserine => Phosphatidylethanolamine. Phosphatidylserine <=> Phosphatidylethanolamine + CO2 (R02055, EC 4.1.1.65). Catalysed by phosphatidylserine decarboxylase: R50912_28140.

## Further reactions
1,2-Diacyl-sn-glycerol => Phosphatidate. ATP + 1,2-Diacyl-sn-glycerol <=> ADP + Phosphatidate (R02240, EC 2.7.1.107). Catalysed by diacylglycerol kinase (ATP): R50912_03590.
sn-Glycero-3-phosphocholine => sn-Glycerol 3-phosphate + Choline. sn-Glycero-3-phosphocholine + H2O <=> Choline + sn-Glycerol 3-phosphate (R01030, EC 3.1.4.46). Catalysed by glycerophosphoryl diester phosphodiesterase: R50912_05735, R50912_12245, R50912_17335, R50912_17635, R50912_17640, R50912_31065.
sn-Glycerol 3-phosphate <=> Glycerone phosphate. sn-Glycerol 3-phosphate + NAD+ <=> Glycerone phosphate + NADH + H+ (R00842, EC 1.1.1.94). Catalysed by glycerol-3-phosphate dehydrogenase (NAD(P)+): gpsA (R50912_21995).
1-Acyl-sn-glycerol 3-phosphate => Phosphatidate. Phosphatidate + CoA <=> 1-Acyl-sn-glycerol 3-phosphate + Acyl-CoA (R02241, EC 2.3.1.51). Catalysed by 1-acyl-sn-glycerol-3-phosphate acyltransferase: R50912_13460, R50912_22015.
sn-Glycerol 1-phosphate => Heptaprenylglyceryl phosphate. sn-Glycerol 1-phosphate + all-trans-Heptaprenyl diphosphate <=> Heptaprenylglyceryl phosphate + Diphosphate (R12699, EC 2.5.1.-). Catalysed by heptaprenylglyceryl phosphate synthase: R50912_31060.
Heptaprenylglycerol => Diacetylheptaprenylglycerol. Heptaprenylglycerol + 2 Acetyl-CoA <=> Diacetylheptaprenylglycerol + 2 CoA (R12701, EC 2.3.1.-). Catalysed by heptaprenylglycerol acetyltransferase: R50912_00730.
sn-Glycerol 3-phosphate <=> Glycerone phosphate. sn-Glycerol 3-phosphate + NADP+ <=> Glycerone phosphate + NADPH + H+ (R00844, EC 1.1.1.94). Catalysed by glycerol-3-phosphate dehydrogenase (NAD(P)+): gpsA.
sn-Glycerol 3-phosphate => 1-Acyl-sn-glycerol 3-phosphate. Acyl phosphate + sn-Glycerol 3-phosphate <=> 1-Acyl-sn-glycerol 3-phosphate + Orthophosphate (R12241, EC 2.3.1.275). Catalysed by acyl phosphate:glycerol-3-phosphate acyltransferase: R50912_22000.
Ethanolamine <=> Acetaldehyde. Ethanolamine <=> Acetaldehyde + Ammonia (R00749, EC 4.3.1.7). Catalysed by ethanolamine ammonia-lyase large subunit: R50912_14780; ethanolamine utilization protein EutA: R50912_14775.
sn-Glycero-3-phosphoethanolamine => Ethanolamine + sn-Glycerol 3-phosphate. sn-Glycero-3-phosphoethanolamine + H2O <=> Ethanolamine + sn-Glycerol 3-phosphate (R01470, EC 3.1.4.46). Catalysed by glycerophosphoryl diester phosphodiesterase: R50912_05735, R50912_12245, R50912_17335, R50912_17635, R50912_17640, R50912_31065.
CDP-diacylglycerol => Phosphatidylglycerophosphate. CDP-diacylglycerol + sn-Glycerol 3-phosphate <=> CMP + Phosphatidylglycerophosphate (R01801, EC 2.7.8.5). Catalysed by CDP-diacylglycerol---glycerol-3-phosphate 3-phosphatidyltransferase: R50912_13845, R50912_19635.
CDP-diacylglycerol + Phosphatidylglycerol => Cardiolipin. Phosphatidylglycerol + CDP-diacylglycerol <=> Cardiolipin + CMP (R02030, EC 2.7.8.41). Catalysed by cardiolipin synthase (CMP-forming): R50912_20815.
Phosphatidylglycerol => Cardiolipin. 2 Phosphatidylglycerol <=> Cardiolipin + Glycerol (R07390, EC 2.7.8.-). Catalysed by cardiolipin synthase A/B: R50912_05365, R50912_23970, R50912_31880.

Name of this pathway: Glycerophospholipid metabolism - Paenibacillus sp. FSL R5-0912
KEGG pathway paeq00564
Class: Metabolism > Lipid metabolism

## Modules complete in this genome
Phosphatidylethanolamine (PE) biosynthesis, PA => PS => PE (M00093)
